# Galactose metabolism - Photorhabdus laumondii subsp. laumondii DSPV002N
KEGG pathway plum00052
Organism: Photorhabdus laumondii subsp. laumondii DSPV002N (Prokaryotes > Bacteria > Enterobacteria > Photorhabdus)
Derived from the reference map by orthology, which does not show that the pathway is active here.
Only part of this genome's gene assignments is listed here.
Class: Metabolism > Carbohydrate metabolism

Galactose degradation, Leloir pathway, galactose => alpha-D-glucose-1P (module M00632, complete in this genome)
1) D-Galactose <=> alpha-D-Galactose (R10619, EC 5.1.3.3). Catalysed by aldose 1-epimerase: galM (A4R40_02860).
2) alpha-D-Galactose => alpha-D-Galactose 1-phosphate. ATP + alpha-D-Galactose <=> ADP + alpha-D-Galactose 1-phosphate (R01092, EC 2.7.1.6). Catalysed by galactokinase: A4R40_02855.
3) alpha-D-Galactose 1-phosphate + UDP-glucose <=> UDP-alpha-D-galactose + D-Glucose 1-phosphate. UDP-glucose + alpha-D-Galactose 1-phosphate <=> D-Glucose 1-phosphate + UDP-alpha-D-galactose (R00955, EC 2.7.7.12). Catalysed by UDPglucose--hexose-1-phosphate uridylyltransferase: A4R40_02850.
4) UDP-alpha-D-galactose <=> UDP-glucose. UDP-glucose <=> UDP-alpha-D-galactose (R00291, EC 5.1.3.2). Catalysed by UDP-glucose 4-epimerase: A4R40_24020.

Further reactions
- D-Tagatose 6-phosphate <=> D-Tagatose 1,6-bisphosphate. D-Tagatose 6-phosphate + ATP <=> D-Tagatose 1,6-bisphosphate + ADP (R03236, EC 2.7.1.11). Catalysed by 6-phosphofructokinase 1: A4R40_23760.
- D-Tagatose 1,6-bisphosphate <=> Glycerone phosphate + D-Glyceraldehyde 3-phosphate (R01069, EC 4.1.2.40). Catalysed by tagatose 1,6-diphosphate aldolase GatY/KbaY: kbaY (A4R40_04195).
- D-Tagatose 6-phosphate <=> D-Tagatose 1,6-bisphosphate. CTP + D-Tagatose 6-phosphate <=> CDP + D-Tagatose 1,6-bisphosphate (R03237, EC 2.7.1.11). Catalysed by 6-phosphofructokinase 1: A4R40_23760.
- D-Tagatose 6-phosphate <=> D-Tagatose 1,6-bisphosphate. UTP + D-Tagatose 6-phosphate <=> UDP + D-Tagatose 1,6-bisphosphate (R03238, EC 2.7.1.11). Catalysed by 6-phosphofructokinase 1: A4R40_23760.
- D-Tagatose 6-phosphate <=> D-Tagatose 1,6-bisphosphate. ITP + D-Tagatose 6-phosphate <=> IDP + D-Tagatose 1,6-bisphosphate (R03239, EC 2.7.1.11). Catalysed by 6-phosphofructokinase 1: A4R40_23760.
- alpha-D-Glucose <=> alpha-D-Glucose 6-phosphate. ATP + alpha-D-Glucose <=> ADP + alpha-D-Glucose 6-phosphate (R01786, EC 2.7.1.2). Catalysed by glucokinase: glk (A4R40_07060).
- D-Glucose 1-phosphate <=> UDP-glucose. UTP + D-Glucose 1-phosphate <=> Diphosphate + UDP-glucose (R00289, EC 2.7.7.9). Catalysed by UTP--glucose-1-phosphate uridylyltransferase: A4R40_12450.
- D-Glucose 1-phosphate <=> alpha-D-Glucose 6-phosphate (R00959, EC 5.4.2.2). Catalysed by phosphoglucomutase: A4R40_07070.
- N-Acetyl-D-galactosamine => N-Acetyl-D-galactosamine 6-phosphate. N-Acetyl-D-galactosamine + Protein N(pi)-phospho-L-histidine <=> N-Acetyl-D-galactosamine 6-phosphate + Protein histidine (R08366, EC 2.7.1.-). Catalysed by N-acetylgalactosamine PTS system EIIA component: A4R40_04190; N-acetylgalactosamine PTS system EIIB component: A4R40_04175; N-acetylgalactosamine PTS system EIIC component: A4R40_04180; N-acetylgalactosamine PTS system EIID component: A4R40_04185.
- D-Galactosamine 6-phosphate => D-Tagatose 6-phosphate. D-Galactosamine 6-phosphate + H2O <=> D-Tagatose 6-phosphate + Ammonia (R08365, EC 3.5.99.-). Catalysed by D-galactosamine 6-phosphate deaminase/isomerase: A4R40_04170.
- D-Galactosamine => D-Galactosamine 6-phosphate. D-Galactosamine + Protein N(pi)-phospho-L-histidine <=> D-Galactosamine 6-phosphate + Protein histidine (R08367, EC 2.7.1.-). Catalysed by N-acetylgalactosamine PTS system EIIA component: A4R40_04190.

Modules complete in this genome
- Galactose degradation, Leloir pathway, galactose => alpha-D-glucose-1P (M00632)
- UDP-Gal biosynthesis, Gal => UDP-Gal (M00554)
